Reactions with no subsystem in an organism or community that the file does not name (part 7 of 17)
Subsystem of nodulatedPlant (diCenzo-Lab/011_2023_Soybean_FBA), a genome-scale metabolic model of an organism or community that the file does not name. It holds 2409 reactions and 8792 genes.

896. Nodule_R_DEOXYADENYLATE-KINASE-RXN_c
   Nodule_ATP + Nodule_DAMP -> Nodule_ADP + Nodule_DADP  (cytosol)
   Genes: Nodule_GN7V-46322 or Nodule_GN7V-43222 or Nodule_GN7V-43101 or Nodule_GN7V-63706

897. Nodule_R_RXN-14215_c
   Nodule_DADP + Nodule_MNXM2 -> Nodule_DAMP + Nodule_MNXM1 + Nodule_MNXM9  (cytosol)

898. Nodule_R_RXN-14198_c
   Nodule_DCTP + 2 Nodule_MNXM2 -> Nodule_DCMP + 2 Nodule_MNXM1 + 2 Nodule_MNXM9  (cytosol)

899. Nodule_R_RXN-14200_c
   2 Nodule_MNXM2 + Nodule_TTP -> 2 Nodule_MNXM1 + 2 Nodule_MNXM9 + Nodule_TMP  (cytosol)

900. Nodule_R_RXN-14201_c
   Nodule_GTP + 2 Nodule_MNXM2 -> Nodule_GMP + 2 Nodule_MNXM1 + 2 Nodule_MNXM9  (cytosol)

901. Nodule_R_RXN-14208_c
   Nodule_DGTP + 2 Nodule_MNXM2 -> Nodule_DGMP + 2 Nodule_MNXM1 + 2 Nodule_MNXM9  (cytosol)

902. Nodule_R_RXN-14213_c
   Nodule_MNXM2 + Nodule_TDP -> Nodule_MNXM1 + Nodule_MNXM9 + Nodule_TMP  (cytosol)

903. Nodule_R_RXN-14214_c
   Nodule_DATP + Nodule_MNXM2 -> Nodule_DADP + Nodule_MNXM1 + Nodule_MNXM9  (cytosol)

904. Nodule_R_RXN-14216_c
   Nodule_DCTP + Nodule_MNXM2 -> Nodule_DCDP + Nodule_MNXM1 + Nodule_MNXM9  (cytosol)

905. Nodule_R_RXN-14217_c
   Nodule_DGTP + Nodule_MNXM2 -> Nodule_DGDP + Nodule_MNXM1 + Nodule_MNXM9  (cytosol)

906. Nodule_R_RXN-14219_c
   Nodule_DUTP + Nodule_MNXM2 -> Nodule_DUDP + Nodule_MNXM1 + Nodule_MNXM9  (cytosol)

907. Nodule_R_RXN-14220_c
   Nodule_DUDP + Nodule_MNXM2 -> Nodule_DUMP + Nodule_MNXM1 + Nodule_MNXM9  (cytosol)

908. Nodule_R_RXN-14455_c
   Nodule_ATP + Nodule_MNXM2 -> Nodule_ADP + Nodule_MNXM1 + Nodule_MNXM9  (cytosol)
   Genes: Nodule_GN7V-64328 or Nodule_GN7V-63763 or Nodule_GN7V-59912 or Nodule_GN7V-41546 or Nodule_GN7V-57903 or Nodule_GN7V-59410 or Nodule_GN7V-43329 or Nodule_GN7V-44929 or Nodule_GN7V-43906 or Nodule_GN7V-57721 or Nodule_GN7V-48088

909. Nodule_R_RXN-3588_c
   Nodule_CPD-3425 + Nodule_MNXM2 -> Nodule_CPD-3424 + Nodule_MNXM1 + Nodule_MNXM477  (cytosol)

910. Nodule_R_RXN-3585_c
   Nodule_CPD-3424 + Nodule_MALONYL-COA -> Nodule_CO-A + Nodule_CPD-3425  (cytosol)

911. Nodule_R_RXN-3591_c
   Nodule_CPD-3424 + Nodule_MNXM2 -> Nodule_DAIDZEIN + Nodule_GLC  (cytosol)

912. Nodule_R_RXN-3584_c
   Nodule_CPD-12575 + Nodule_DAIDZEIN -> Nodule_CPD-3424 + Nodule_MNXM1 + Nodule_UDP  (cytosol)

913. Nodule_R_RXN-3590_c
   Nodule_CPD-3421 + Nodule_MNXM2 -> Nodule_CPD-3141 + Nodule_GLC + Nodule_MNXM1  (cytosol)

914. Nodule_R_RXN-3645_c
   Nodule_CPD-3141 + Nodule_S-ADENOSYLMETHIONINE -> Nodule_ADENOSYL-HOMO-CYS + Nodule_BIOCHANIN-A + Nodule_MNXM1  (cytosol)

915. Nodule_R_THIAZOLSYN3-RXN_c
   Nodule_ATP + Nodule_THZ -> Nodule_ADP + Nodule_MNXM1 + Nodule_THZ-P  (cytosol)
   Genes: Nodule_GN7V-50922

916. Nodule_R_RXN-9015_c
   Nodule_MNXM2 + Nodule_MNXM4 + Nodule_SPERMINE -> Nodule_CPD-6082 + Nodule_MNXM22 + Nodule_SPERMIDINE  (cytosol)
   Genes: Nodule_GN7V-46016 or Nodule_GN7V-48571 or Nodule_GN7V-59372 or Nodule_GN7V-59157 or Nodule_GN7V-57836 or Nodule_GN7V-49764 or Nodule_GN7V-53025 or Nodule_GN7V-60367 or Nodule_GN7V-43756 or Nodule_GN7V-41254 or Nodule_GN7V-56338 or Nodule_GN7V-59659 or Nodule_GN7V-47911 or Nodule_GN7V-64417 or Nodule_GN7V-57491 or Nodule_GN7V-58466 or Nodule_GN7V-40510 or Nodule_GN7V-60836 or Nodule_GN7V-53484 or Nodule_GN7V-44932 or Nodule_GN7V-60976 or Nodule_GN7V-62231

917. Nodule_R_RXN-7650_c
   Nodule_MNXM4 + Nodule_NADPH + Nodule_NARINGENIN-CMPD -> Nodule_CPD-431 + 2 Nodule_MNXM2 + Nodule_NADP  (cytosol)
   Genes: Nodule_GN7V-56968 or Nodule_GN7V-55089 or Nodule_GN7V-54859

918. Nodule_R_RXN-3592_c
   Nodule_CPD-3422 + Nodule_MNXM2 -> Nodule_CPD-3421 + Nodule_MNXM1 + Nodule_MNXM477  (cytosol)

919. Nodule_R_RXN-4763_c
   Nodule_CPD-4562 + Nodule_MNXM2 -> Nodule_MNXM1 + Nodule_MNXM477 + Nodule_ONONIN  (cytosol)

920. Nodule_R_RXN-4762_c
   Nodule_MALONYL-COA + Nodule_ONONIN -> Nodule_CO-A + Nodule_CPD-4562  (cytosol)

921. Nodule_R_RXN-4764_c
   Nodule_MNXM2 + Nodule_ONONIN -> Nodule_FORMONONETIN + Nodule_GLC  (cytosol)

922. Nodule_R_RXN-4761_c
   Nodule_CPD-12575 + Nodule_FORMONONETIN -> Nodule_MNXM1 + Nodule_ONONIN + Nodule_UDP  (cytosol)

923. Nodule_R_RXN-5647_c
   Nodule_MNXM229 + Nodule_MNXM2 -> Nodule_MNXM90 + Nodule_MNXM9  (cytosol)
   Genes: Nodule_GN7V-46444 or Nodule_GN7V-46090 or Nodule_GN7V-56475 or Nodule_GN7V-59272 or Nodule_GN7V-47792 or Nodule_GN7V-47565 or Nodule_GN7V-47076 or Nodule_GN7V-53102

924. Nodule_R_CHOLINE-KINASE-RXN_c
   Nodule_ATP + Nodule_MNXM90 -> Nodule_ADP + Nodule_MNXM1 + Nodule_MNXM229  (cytosol)
   Genes: Nodule_GN7V-57620 or Nodule_GN7V-65354 or Nodule_GN7V-57349 or Nodule_GN7V-62726 or Nodule_G-9861 or Nodule_G-9860

925. Nodule_R_RXN-7241_c
   Nodule_MI-HEXAKISPHOSPHATE + Nodule_MNXM2 -> Nodule_CPD-6741 + Nodule_MNXM9  (cytosol)
   Genes: Nodule_GN7V-63922 or Nodule_GN7V-42696 or Nodule_GN7V-47521

926. Nodule_R_RXN-7242_c
   Nodule_CPD-6741 + Nodule_MNXM2 -> Nodule_CPD-6742 + Nodule_MNXM9  (cytosol)

927. Nodule_R_RXN-7244_c
   Nodule_CPD-6742 + Nodule_MNXM2 -> Nodule_CPD-6744 + Nodule_MNXM9  (cytosol)

928. Nodule_R_RXN-7245_c
   Nodule_CPD-6744 + Nodule_MNXM2 -> Nodule_CPD-6747 + Nodule_MNXM9  (cytosol)

929. Nodule_R_RXN-7247_c
   Nodule_CPD-6741 + Nodule_MNXM2 -> Nodule_CPD-6743 + Nodule_MNXM9  (cytosol)

930. Nodule_R_RXN-7248_c
   Nodule_CPD-6743 + Nodule_MNXM2 -> Nodule_CPD-6745 + Nodule_MNXM9  (cytosol)

931. Nodule_R_RXN-7249_c
   Nodule_CPD-6743 + Nodule_MNXM2 -> Nodule_CPD-6744 + Nodule_MNXM9  (cytosol)

932. Nodule_R_RXN-7243_c
   Nodule_CPD-534 + Nodule_MNXM2 -> Nodule_CPD-6742 + Nodule_MNXM9  (cytosol)

933. Nodule_R_RXN-7607_c
   Nodule_IMP + Nodule_MNXM2 -> Nodule_INOSINE + Nodule_MNXM9  (cytosol)
   Genes: Nodule_GN7V-60417 or Nodule_GN7V-48929

934. Nodule_R_RXN-7703_c
   Nodule_MNXM2 + Nodule_NADPH -> Nodule_MNXM9 + Nodule_NADH  (cytosol)

935. Nodule_R_RXN-7948_c
   Nodule_MNXM2 + Nodule_PHOSPHORYL-ETHANOLAMINE -> Nodule_ETHANOL-AMINE + Nodule_MNXM9  (cytosol)
   Genes: Nodule_GN7V-46444 or Nodule_GN7V-46090 or Nodule_GN7V-56475 or Nodule_GN7V-59272 or Nodule_GN7V-47792 or Nodule_GN7V-47565 or Nodule_GN7V-47076 or Nodule_GN7V-53102

936. Nodule_R_RXN-5761_c
   Nodule_ETHANOL-AMINE + Nodule_S-ADENOSYLMETHIONINE -> Nodule_ADENOSYL-HOMO-CYS + Nodule_CPD-5601 + Nodule_MNXM1  (cytosol)

937. Nodule_R_RXN-5762_c
   Nodule_CPD-5601 + Nodule_S-ADENOSYLMETHIONINE -> Nodule_ADENOSYL-HOMO-CYS + Nodule_CPD-5602 + Nodule_MNXM1  (cytosol)

938. Nodule_R_RXN-5763_c
   Nodule_CPD-5602 + Nodule_S-ADENOSYLMETHIONINE -> Nodule_ADENOSYL-HOMO-CYS + Nodule_MNXM1 + Nodule_MNXM90  (cytosol)

939. Nodule_R_RXN-8730_c
   Nodule_CPD-506 + Nodule_MNXM2 -> Nodule_INOSITOL-1-3-4-TRIPHOSPHATE + Nodule_MNXM9  (cytosol)
   Genes: Nodule_GN7V-58540 or Nodule_GN7V-41497 or Nodule_GN7V-65156 or Nodule_GN7V-41177 or Nodule_GN7V-41950 or Nodule_GN7V-43991 or Nodule_GN7V-45088 or Nodule_GN7V-46419 or Nodule_GN7V-47838 or Nodule_GN7V-50675 or Nodule_GN7V-51827 or Nodule_GN7V-52276 or Nodule_GN7V-52714 or Nodule_GN7V-52870 or Nodule_GN7V-53199 or Nodule_GN7V-54290 or Nodule_GN7V-54790 or Nodule_GN7V-54981 or Nodule_GN7V-57565 or Nodule_GN7V-57647 or Nodule_GN7V-57691 or Nodule_GN7V-58147 or Nodule_GN7V-60638 or Nodule_GN7V-60790 or Nodule_GN7V-61654 or Nodule_GN7V-62457 or Nodule_GN7V-63104

940. Nodule_R_2.7.1.139-RXN_c
   Nodule_ATP + Nodule_INOSITOL-1-3-4-TRIPHOSPHATE -> Nodule_ADP + Nodule_CPD-506 + Nodule_MNXM1  (cytosol)
   Genes: Nodule_GN7V-52758 or Nodule_GN7V-40928 or Nodule_GN7V-41138 or Nodule_GN7V-42482 or Nodule_GN7V-43154 or Nodule_GN7V-49159 or Nodule_GN7V-55667 or Nodule_GN7V-57098 or Nodule_GN7V-60221

941. Nodule_R_RXN-7184_c
   Nodule_ATP + Nodule_CPD-506 -> Nodule_ADP + Nodule_CPD-1107 + Nodule_MNXM1  (cytosol)

942. Nodule_R_RXN-7163_c
   Nodule_ATP + Nodule_CPD-1107 -> Nodule_ADP + Nodule_MI-HEXAKISPHOSPHATE + Nodule_MNXM1  (cytosol)
   Genes: Nodule_GN7V-43778 or Nodule_GN7V-52758 or Nodule_GN7V-55667 or Nodule_GN7V-56746 or Nodule_GN7V-59313 or Nodule_GN7V-59817

943. Nodule_R_RXN0-1001_c
   Nodule_MI-HEXAKISPHOSPHATE + Nodule_MNXM2 -> Nodule_CPD-534 + Nodule_MNXM9  (cytosol)
   Genes: Nodule_GN7V-51675 or Nodule_GN7V-46628

944. Nodule_R_RXN0-1061_c
   Nodule_ATP + Nodule_MNXM2 -> Nodule_ADP + Nodule_MNXM1 + Nodule_MNXM9  (cytosol)

945. Nodule_R_RXN0-21_c
   Nodule_ATP + Nodule_MNXM2 -> Nodule_ADP + Nodule_MNXM1 + Nodule_MNXM9  (cytosol)
   Genes: Nodule_GN7V-65145 or Nodule_GN7V-65933 or Nodule_GN7V-66469 or Nodule_GN7V-66678 or Nodule_GN7V-67082

946. Nodule_R_RXN0-363_c
   Nodule_MNXM2 + Nodule_XANTHOSINE -> Nodule_MNXM174 + Nodule_MNXM242  (cytosol)
   Genes: Nodule_GN7V-61839 or Nodule_GN7V-53225 or Nodule_GN7V-65024

947. Nodule_R_RXN0-366_c
   Nodule_GUANOSINE + Nodule_MNXM2 -> Nodule_MNXM242 + Nodule_MNXM259  (cytosol)

948. Nodule_R_GUANPRIBOSYLTRAN-RXN_c
   Nodule_MNXM259 + Nodule_PRPP -> Nodule_GMP + Nodule_PPI  (cytosol)
   Genes: Nodule_GN7V-46076 or Nodule_GN7V-51207

949. Nodule_R_RXN0-383_c
   Nodule_CTP + Nodule_MNXM2 -> Nodule_CMP + Nodule_MNXM1 + Nodule_PPI  (cytosol)
   Genes: Nodule_GN7V-58275 or Nodule_GN7V-61116 or Nodule_GN7V-48490 or Nodule_GN7V-60236 or Nodule_GN7V-66866

950. Nodule_R_RXN0-384_c
   Nodule_DATP + Nodule_MNXM2 -> Nodule_DAMP + Nodule_MNXM1 + Nodule_PPI  (cytosol)

951. Nodule_R_RXN0-385_c
   Nodule_DGTP + Nodule_MNXM2 -> Nodule_DGMP + Nodule_MNXM1 + Nodule_PPI  (cytosol)

952. Nodule_R_RXN0-3_c
   Nodule_ATP + Nodule_MNXM2 -> Nodule_ADP + Nodule_MNXM1 + Nodule_MNXM9  (cytosol)
   Genes: Nodule_GN7V-65145 or Nodule_GN7V-65933 or Nodule_GN7V-66469 or Nodule_GN7V-66678 or Nodule_GN7V-67082

953. Nodule_R_RXN0-5001_c
   Nodule_MNXM2 + Nodule_XYLAN -> Nodule_MNXM348  (cytosol)
   Genes: Nodule_GN7V-50077 or Nodule_GN7V-49676 or Nodule_GN7V-47116

954. Nodule_R_XYLISOM-RXN_c
   Nodule_MNXM348 -> Nodule_D-XYLULOSE  (cytosol)
   Genes: Nodule_GN7V-43490

955. Nodule_R_RXN0-5107_c
   Nodule_MNXM2 + Nodule_TTP -> Nodule_MNXM1 + Nodule_PPI + Nodule_TMP  (cytosol)

956. Nodule_R_RXN0-5185_c
   Nodule_MNXM2 + Nodule_MNXM325 -> Nodule_GLUCONATE + Nodule_MNXM9  (cytosol)
   Genes: Nodule_GN7V-49321 or Nodule_GN7V-43544 or Nodule_GN7V-42958 or Nodule_GN7V-42150 or Nodule_GN7V-46716 or Nodule_GN7V-58640

957. Nodule_R_GLUCONOKIN-RXN_c
   Nodule_ATP + Nodule_GLUCONATE -> Nodule_ADP + Nodule_MNXM1 + Nodule_MNXM325  (cytosol)
   Genes: Nodule_GN7V-65760 or Nodule_GN7V-66121 or Nodule_GN7V-40802 or Nodule_GN7V-60001

958. Nodule_R_RXN0-5186_c
   Nodule_FRU1P + Nodule_MNXM2 -> Nodule_BETA-D-FRUCTOSE + Nodule_MNXM9  (cytosol)
   Genes: Nodule_GN7V-65526 or Nodule_GN7V-66495 or Nodule_GN7V-67124 or Nodule_GN7V-67212

959. Nodule_R_FRUCTOKINASE-RXN_c
   Nodule_ATP + Nodule_BETA-D-FRUCTOSE -> Nodule_ADP + Nodule_FRUCTOSE-6P + Nodule_MNXM1  (cytosol)
   Genes: Nodule_GN7V-43253 or Nodule_GN7V-57088 or Nodule_GN7V-49822 or Nodule_GN7V-41644 or Nodule_GN7V-48590 or Nodule_GN7V-64116 or Nodule_GN7V-49301 or Nodule_GN7V-53562 or Nodule_GN7V-41806 or Nodule_GN7V-42255 or Nodule_GN7V-52535 or Nodule_GN7V-65154 or Nodule_GN7V-66647 or Nodule_GN7V-42008 or Nodule_GN7V-42034 or Nodule_GN7V-43016 or Nodule_GN7V-44554 or Nodule_GN7V-44804 or Nodule_GN7V-46338 or Nodule_GN7V-48779 or Nodule_GN7V-51426 or Nodule_GN7V-54580 or Nodule_GN7V-55152 or Nodule_GN7V-56351 or Nodule_GN7V-56680 or Nodule_GN7V-56901 or Nodule_GN7V-57910 or Nodule_GN7V-57998 or Nodule_GN7V-59246 or Nodule_GN7V-62134 or Nodule_GN7V-63455

960. Nodule_R_MANNPISOM-RXN_c
   Nodule_MANNOSE-6P <-> Nodule_FRUCTOSE-6P  (cytosol)
   Genes: Nodule_GN7V-44271 or Nodule_GN7V-50314 or Nodule_GN7V-50721 or Nodule_GN7V-62188

961. Nodule_R_PGLUCISOM-RXN_c
   Nodule_GLC-6-P <-> Nodule_FRUCTOSE-6P  (cytosol)
   Genes: Nodule_GN7V-56508 or Nodule_GN7V-49500 or Nodule_GN7V-43227 or Nodule_GN7V-59974 or Nodule_GN7V-47550

962. Nodule_R_SUCROSE-PHOSPHATE-SYNTHASE-RXN_c
   Nodule_CPD-12575 + Nodule_FRUCTOSE-6P -> Nodule_MNXM1 + Nodule_SUCROSE-6P + Nodule_UDP  (cytosol)
   Genes: Nodule_GN7V-41025 or Nodule_GN7V-49679 or Nodule_GN7V-51859 or Nodule_GN7V-55512 or Nodule_GN7V-56420 or Nodule_GN7V-58914 or Nodule_GN7V-60332

963. Nodule_R_SUCROSE-PHOSPHATASE-RXN_c
   Nodule_MNXM2 + Nodule_SUCROSE-6P -> Nodule_MNXM167 + Nodule_MNXM9  (cytosol)
   Genes: Nodule_GN7V-42351 or Nodule_GN7V-49921 or Nodule_GN7V-57854

964. Nodule_R_KETOHEXOKINASE-RXN_c
   Nodule_ATP + Nodule_BETA-D-FRUCTOSE -> Nodule_ADP + Nodule_FRU1P + Nodule_MNXM1  (cytosol)
   Genes: Nodule_GN7V-64739

965. Nodule_R_RXN0-5205_c
   Nodule_ATP + Nodule_MNXM2 -> Nodule_ADP + Nodule_MNXM1 + Nodule_MNXM9  (cytosol)
   Genes: Nodule_GN7V-57359 or Nodule_GN7V-41128 or Nodule_GN7V-62576

966. Nodule_R_RXN0-5462_c
   Nodule_GTP + Nodule_MNXM2 -> Nodule_GDP + Nodule_MNXM1 + Nodule_MNXM9  (cytosol)
   Genes: Nodule_GN7V-58391 or Nodule_GN7V-51989 or Nodule_GN7V-45846 or Nodule_GN7V-63633 or Nodule_GN7V-52322 or Nodule_GN7V-45261 or Nodule_GN7V-57093 or Nodule_GN7V-50920 or Nodule_GN7V-44675 or Nodule_GN7V-50081 or Nodule_GN7V-62041 or Nodule_GN7V-55300 or Nodule_GN7V-47547 or Nodule_GN7V-60542 or Nodule_GN7V-42509 or Nodule_GN7V-40906 or Nodule_GN7V-64533 or Nodule_GN7V-64562 or Nodule_GN7V-64579 or Nodule_GN7V-64586 or Nodule_GN7V-64611 or Nodule_GN7V-64630 or Nodule_GN7V-64631 or Nodule_GN7V-64637 or Nodule_GN7V-64734 or Nodule_GN7V-64735 or Nodule_GN7V-64746 or Nodule_GN7V-64769 or Nodule_GN7V-64771 or Nodule_GN7V-64794 or Nodule_GN7V-64827 or Nodule_GN7V-64828 or Nodule_GN7V-64835 or Nodule_GN7V-64868 or Nodule_GN7V-64888 or Nodule_GN7V-64890 or Nodule_GN7V-64892 or Nodule_GN7V-64894 or Nodule_GN7V-64922 or Nodule_GN7V-64930 or Nodule_GN7V-64943 or Nodule_GN7V-64979 or Nodule_GN7V-65012 or Nodule_GN7V-65040 or Nodule_GN7V-65059 or Nodule_GN7V-65063 or Nodule_GN7V-65071 or Nodule_GN7V-65125 or Nodule_GN7V-65139 or Nodule_GN7V-65155 or Nodule_GN7V-65208 or Nodule_GN7V-65230 or Nodule_GN7V-65278 or Nodule_GN7V-65323 or Nodule_GN7V-65372 or Nodule_GN7V-65380 or Nodule_GN7V-65400 or Nodule_GN7V-65507 or Nodule_GN7V-65513 or Nodule_GN7V-65531 or Nodule_GN7V-65558 or Nodule_GN7V-65580 or Nodule_GN7V-65591 or Nodule_GN7V-65605 or Nodule_GN7V-65624 or Nodule_GN7V-65625 or Nodule_GN7V-65639 or Nodule_GN7V-65646 or Nodule_GN7V-65715 or Nodule_GN7V-65739 or Nodule_GN7V-65759 or Nodule_GN7V-65799 or Nodule_GN7V-65824 or Nodule_GN7V-65833 or Nodule_GN7V-65880 or Nodule_GN7V-65890 or Nodule_GN7V-65894 or Nodule_GN7V-65915 or Nodule_GN7V-65917 or Nodule_GN7V-65930 or Nodule_GN7V-66001 or Nodule_GN7V-66063 or Nodule_GN7V-66080 or Nodule_GN7V-66093 or Nodule_GN7V-66132 or Nodule_GN7V-66141 or Nodule_GN7V-66219 or Nodule_GN7V-66246 or Nodule_GN7V-66255 or Nodule_GN7V-66268 or Nodule_GN7V-66292 or Nodule_GN7V-66309 or Nodule_GN7V-66319 or Nodule_GN7V-66401 or Nodule_GN7V-66402 or Nodule_GN7V-66418 or Nodule_GN7V-66432 or Nodule_GN7V-66450 or Nodule_GN7V-66487 or Nodule_GN7V-66504 or Nodule_GN7V-66603 or Nodule_GN7V-66639 or Nodule_GN7V-66658 or Nodule_GN7V-66671 or Nodule_GN7V-66672 or Nodule_GN7V-66674 or Nodule_GN7V-66706 or Nodule_GN7V-66707 or Nodule_GN7V-66734 or Nodule_GN7V-66746 or Nodule_GN7V-66807 or Nodule_GN7V-66868 or Nodule_GN7V-66924 or Nodule_GN7V-66926 or Nodule_GN7V-66967 or Nodule_GN7V-66996 or Nodule_GN7V-67045 or Nodule_GN7V-67050 or Nodule_GN7V-67055 or Nodule_GN7V-67073 or Nodule_GN7V-67078 or Nodule_GN7V-67116 or Nodule_GN7V-67161 or Nodule_GN7V-67184 or Nodule_GN7V-67190 or Nodule_GN7V-67193 or Nodule_GN7V-67215 or Nodule_GN7V-67235 or Nodule_GN7V-52577 or Nodule_GN7V-53427 or Nodule_GN7V-53525 or Nodule_GN7V-54336 or Nodule_GN7V-48802 or Nodule_GN7V-59676 or Nodule_GN7V-58047 or Nodule_GN7V-61585 or Nodule_GN7V-50055 or Nodule_GN7V-40849 or Nodule_GN7V-41761 or Nodule_GN7V-44411 or Nodule_GN7V-44813 or Nodule_GN7V-46515 or Nodule_GN7V-48195 or Nodule_GN7V-48308 or Nodule_GN7V-48634 or Nodule_GN7V-49467 or Nodule_GN7V-50369 or Nodule_GN7V-50672 or Nodule_GN7V-50938 or Nodule_GN7V-51138 or Nodule_GN7V-51466 or Nodule_GN7V-54361 or Nodule_GN7V-56012 or Nodule_GN7V-57326 or Nodule_GN7V-58155 or Nodule_GN7V-58249 or Nodule_GN7V-59560 or Nodule_GN7V-60457 or Nodule_GN7V-60767 or Nodule_GN7V-60893 or Nodule_GN7V-60911 or Nodule_GN7V-61001 or Nodule_GN7V-62260 or Nodule_GN7V-63013

967. Nodule_R_RXN66-3_c
   Nodule_MNXM2 + Nodule_MNXM75 + Nodule_NAD -> Nodule_ACET + 2 Nodule_MNXM1 + Nodule_NADH  (cytosol)
   Genes: Nodule_GN7V-61820 or Nodule_GN7V-52123 or Nodule_GN7V-51587 or Nodule_GN7V-51236 or Nodule_GN7V-44597 or Nodule_GN7V-60209 or Nodule_GN7V-61964 or Nodule_GN7V-49137 or Nodule_GN7V-43049

968. Nodule_R_RXNQT-4366_c
   Nodule_CPD-6442 + Nodule_MNXM2 -> Nodule_CPD-110 + Nodule_MNXM157 + Nodule_MNXM1  (cytosol)
   Genes: Nodule_GN7V-62598 or Nodule_GN7V-64145 or Nodule_GN7V-50240 or Nodule_GN7V-43591 or Nodule_GN7V-61422 or Nodule_GN7V-54662 or Nodule_GN7V-48264 or Nodule_GN7V-52787 or Nodule_GN7V-65870

969. Nodule_R_RXN-6723_c
   Nodule_CPD-110 + Nodule_S-ADENOSYLMETHIONINE -> Nodule_ADENOSYL-HOMO-CYS + Nodule_CPD-6442  (cytosol)
   Genes: Nodule_GN7V-61047 or Nodule_GN7V-42895 or Nodule_GN7V-46359 or Nodule_GN7V-46238 or Nodule_GN7V-58210 or Nodule_GN7V-44565 or Nodule_GN7V-52501 or Nodule_GN7V-61068 or Nodule_GN7V-42829 or Nodule_GN7V-42046 or Nodule_GN7V-41640 or Nodule_GN7V-64991

970. Nodule_R_S-ADENMETSYN-RXN_c
   Nodule_ATP + Nodule_MNXM2 + Nodule_MNXM61 -> Nodule_MNXM9 + Nodule_PPI + Nodule_S-ADENOSYLMETHIONINE  (cytosol)
   Genes: Nodule_GN7V-62775 or Nodule_GN7V-59454 or Nodule_GN7V-52426 or Nodule_GN7V-42084 or Nodule_GN7V-62538 or Nodule_GN7V-56152 or Nodule_GN7V-58549 or Nodule_GN7V-48603 or Nodule_GN7V-60338 or Nodule_GN7V-52739 or Nodule_GN7V-54380 or Nodule_GN7V-60432

971. Nodule_R_2.1.1.103-RXN_c
   Nodule_PHOSPHORYL-ETHANOLAMINE + Nodule_S-ADENOSYLMETHIONINE -> Nodule_ADENOSYL-HOMO-CYS + Nodule_CPD-406 + Nodule_MNXM1  (cytosol)
   Genes: Nodule_GN7V-45905 or Nodule_GN7V-64538 or Nodule_GN7V-64899 or Nodule_GN7V-65245 or Nodule_GN7V-65289 or Nodule_GN7V-65678 or Nodule_GN7V-65951 or Nodule_GN7V-66097 or Nodule_GN7V-66306 or Nodule_GN7V-66569 or Nodule_GN7V-66741 or Nodule_GN7V-66857 or Nodule_GN7V-67144 or Nodule_GN7V-67209 or Nodule_GN7V-67254 or Nodule_GN7V-58113 or Nodule_GN7V-56993

972. Nodule_R_RXN-5642_c
   Nodule_CPD-406 + Nodule_S-ADENOSYLMETHIONINE -> Nodule_ADENOSYL-HOMO-CYS + Nodule_CPD-5441 + Nodule_MNXM1  (cytosol)
   Genes: Nodule_GN7V-64899 or Nodule_GN7V-58113 or Nodule_GN7V-56993

973. Nodule_R_RXN-5643_c
   Nodule_CPD-5441 + Nodule_S-ADENOSYLMETHIONINE -> Nodule_ADENOSYL-HOMO-CYS + Nodule_MNXM1 + Nodule_MNXM229  (cytosol)
   Genes: Nodule_GN7V-45905 or Nodule_GN7V-64538 or Nodule_GN7V-64899 or Nodule_GN7V-65245 or Nodule_GN7V-65289 or Nodule_GN7V-65678 or Nodule_GN7V-65951 or Nodule_GN7V-66097 or Nodule_GN7V-66306 or Nodule_GN7V-66569 or Nodule_GN7V-66741 or Nodule_GN7V-66857 or Nodule_GN7V-67144 or Nodule_GN7V-67209 or Nodule_GN7V-56993 or Nodule_GN7V-58113

974. Nodule_R_4.4.1.14-RXN_c
   Nodule_S-ADENOSYLMETHIONINE -> Nodule_5-METHYLTHIOADENOSINE + Nodule_CPD-68 + Nodule_MNXM1  (cytosol)
   Genes: Nodule_GN7V-41934 or Nodule_GN7V-42854 or Nodule_GN7V-44163 or Nodule_GN7V-44777 or Nodule_GN7V-45442 or Nodule_GN7V-45712 or Nodule_GN7V-45744 or Nodule_GN7V-46157 or Nodule_GN7V-46397 or Nodule_GN7V-46491 or Nodule_GN7V-47827 or Nodule_GN7V-50050 or Nodule_GN7V-50768 or Nodule_GN7V-51576 or Nodule_GN7V-53958 or Nodule_GN7V-54181 or Nodule_GN7V-57285 or Nodule_GN7V-57569 or Nodule_GN7V-61813 or Nodule_GN7V-61870 or Nodule_GN7V-62902 or Nodule_GN7V-64506

975. Nodule_R_HOMOCYSTEINE-S-METHYLTRANSFERASE-RXN_c
   Nodule_HOMO-CYS + Nodule_S-ADENOSYLMETHIONINE -> Nodule_ADENOSYL-HOMO-CYS + Nodule_MNXM1 + Nodule_MNXM61  (cytosol)

976. Nodule_R_METHIONINE-S-METHYLTRANSFERASE-RXN_c
   Nodule_MNXM61 + Nodule_S-ADENOSYLMETHIONINE -> Nodule_ADENOSYL-HOMO-CYS + Nodule_CPD-397  (cytosol)
   Genes: Nodule_GN7V-48916 or Nodule_GN7V-66017 or Nodule_GN7V-49555 or Nodule_GN7V-64423

977. Nodule_R_MMUM-RXN_c
   Nodule_CPD-397 + Nodule_HOMO-CYS -> Nodule_MNXM1 + 2 Nodule_MNXM61  (cytosol)
   Genes: Nodule_GN7V-46544 or Nodule_GN7V-56636 or Nodule_GN7V-63830

978. Nodule_R_RXN-14301_c
   Nodule_MNXM61 -> Nodule_CPD-15056 + Nodule_CPD-7671 + Nodule_MNXM1  (cytosol)
   Genes: Nodule_GN7V-46373 or Nodule_GN7V-57871 or Nodule_GN7V-42135 or Nodule_GN7V-64903 or Nodule_GN7V-66305

979. Nodule_R_RXN-15121_c
   Nodule_CPD-15056 -> Nodule_CPD-16013  (cytosol)

980. Nodule_R_RXN-3624_c
   Nodule_2-HYDROXYISOFLAVANONE + Nodule_S-ADENOSYLMETHIONINE -> Nodule_ADENOSYL-HOMO-CYS + Nodule_CPD-3502 + Nodule_MNXM1  (cytosol)
   Genes: Nodule_GN7V-47497 or Nodule_GN7V-47271 or Nodule_GN7V-48921 or Nodule_GN7V-53468

981. Nodule_R_RXN-3625_c
   Nodule_CPD-3502 -> Nodule_FORMONONETIN + Nodule_MNXM2  (cytosol)
   Genes: Nodule_GN7V-51470 or Nodule_GN7V-46271 or Nodule_GN7V-50903 or Nodule_GN7V-51457 or Nodule_GN7V-61969 or Nodule_GN7V-43238 or Nodule_GN7V-54843 or Nodule_GN7V-63892

982. Nodule_R_THYMIDINE-TRIPHOSPHATASE-RXN_c
   Nodule_MNXM2 + Nodule_TTP -> Nodule_MNXM1 + Nodule_MNXM9 + Nodule_TDP  (cytosol)

983. Nodule_R_TREHALA-RXN_c
   Nodule_MNXM198 + Nodule_MNXM2 -> Nodule_ALPHA-GLUCOSE + Nodule_GLC  (cytosol)
   Genes: Nodule_GN7V-49783

984. Nodule_R_TREHALOSEPHOSPHA-RXN_c
   Nodule_MNXM2 + Nodule_TREHALOSE-6P -> Nodule_MNXM198 + Nodule_MNXM9  (cytosol)
   Genes: Nodule_GN7V-62408 or Nodule_GN7V-45747 or Nodule_GN7V-45320 or Nodule_GN7V-50799 or Nodule_GN7V-53273 or Nodule_GN7V-62724 or Nodule_GN7V-44462 or Nodule_GN7V-50453 or Nodule_GN7V-44315 or Nodule_GN7V-56407 or Nodule_GN7V-44264 or Nodule_GN7V-64246 or Nodule_GN7V-42961 or Nodule_GN7V-48810 or Nodule_GN7V-47862 or Nodule_GN7V-59741 or Nodule_GN7V-53596 or Nodule_GN7V-41350 or Nodule_GN7V-46978 or Nodule_GN7V-40552 or Nodule_GN7V-64272 or Nodule_GN7V-64474 or Nodule_GN7V-51498 or Nodule_GN7V-51285 or Nodule_GN7V-63206 or Nodule_GN7V-64130 or Nodule_GN7V-58279 or Nodule_GN7V-55226 or Nodule_GN7V-49057 or Nodule_GN7V-63784 or Nodule_GN7V-48141 or Nodule_GN7V-60154 or Nodule_GN7V-41627 or Nodule_GN7V-53306 or Nodule_GN7V-46872 or Nodule_GN7V-65784 or Nodule_GN7V-66945

985. Nodule_R_UGD-RXN_c
   Nodule_CPD-12575 + Nodule_MNXM2 + 2 Nodule_NAD -> 3 Nodule_MNXM1 + 2 Nodule_NADH + Nodule_UDP-GLUCURONATE  (cytosol)
   Genes: Nodule_GN7V-43260 or Nodule_GN7V-43574 or Nodule_GN7V-44081 or Nodule_GN7V-44993 or Nodule_GN7V-48422 or Nodule_GN7V-51057 or Nodule_GN7V-56065 or Nodule_GN7V-56393 or Nodule_GN7V-58857 or Nodule_GN7V-61925

986. Nodule_R_UDP-GLUCURONATE-4-EPIMERASE-RXN_c
   Nodule_UDP-GLUCURONATE -> Nodule_UDP-D-GALACTURONATE  (cytosol)
   Genes: Nodule_GN7V-44136 or Nodule_GN7V-44440 or Nodule_GN7V-46986 or Nodule_GN7V-48449 or Nodule_GN7V-50963 or Nodule_GN7V-54147 or Nodule_GN7V-54528 or Nodule_GN7V-55151 or Nodule_GN7V-57175 or Nodule_GN7V-59747 or Nodule_GN7V-62832

987. Nodule_R_XMPXAN-RXN_c
   Nodule_MNXM2 + Nodule_XANTHOSINE-5-PHOSPHATE -> Nodule_MNXM9 + Nodule_XANTHOSINE  (cytosol)
   Genes: Nodule_GN7V-60417 or Nodule_GN7V-48929

988. Nodule_R_TYROSINE-N-MONOOXYGENASE-RXN_c
   Nodule_MNXM4 + Nodule_MNXM76 + Nodule_NADPH -> Nodule_CPD-267 + Nodule_MNXM2 + Nodule_NADP  (cytosol)

989. Nodule_R_RXN-13408_c
   Nodule_MNXM98 + Nodule_NAD -> Nodule_MNXM1 + Nodule_NADH + Nodule_OXALACETIC_ACID  (cytosol)
   Genes: Nodule_GN7V-43515 or Nodule_GN7V-64411

990. Nodule_R_4.1.1.32-RXN_c
   Nodule_GTP + Nodule_OXALACETIC_ACID -> Nodule_GDP + Nodule_MNXM13 + Nodule_MNXM73  (cytosol)
   Genes: Nodule_GN7V-63099 or Nodule_GN7V-44934 or Nodule_GN7V-44890 or Nodule_GN7V-58263 or Nodule_GN7V-53393 or Nodule_GN7V-66714

991. Nodule_R_PEPCARBOX-RXN_c
   Nodule_MNXM60 + Nodule_MNXM73 -> Nodule_MNXM9 + Nodule_OXALACETIC_ACID  (cytosol)
   Genes: Nodule_GN7V-40511 or Nodule_GN7V-42875 or Nodule_GN7V-42956 or Nodule_GN7V-42981 or Nodule_GN7V-44774 or Nodule_GN7V-46591 or Nodule_GN7V-48672 or Nodule_GN7V-49116 or Nodule_GN7V-53580 or Nodule_GN7V-54362 or Nodule_GN7V-55737 or Nodule_GN7V-57825 or Nodule_GN7V-60296 or Nodule_GN7V-60392 or Nodule_GN7V-61034 or Nodule_GN7V-63575

992. Nodule_R_PEPCARBOXYKIN-RXN_c
   Nodule_ATP + Nodule_OXALACETIC_ACID -> Nodule_ADP + Nodule_MNXM13 + Nodule_MNXM73  (cytosol)
   Genes: Nodule_GN7V-55577 or Nodule_GN7V-44890 or Nodule_GN7V-44934 or Nodule_GN7V-47348 or Nodule_GN7V-51274 or Nodule_GN7V-53393 or Nodule_GN7V-58263 or Nodule_GN7V-63099

993. Nodule_R_PREPHENATE-ASP-TRANSAMINE-RXN_c
   Nodule_CPD-659 + Nodule_OXALACETIC_ACID <-> Nodule_MNXM42 + Nodule_PREPHENATE  (cytosol)
   Genes: Nodule_GN7V-55492 or Nodule_GN7V-63780 or Nodule_GN7V-48344 or Nodule_GN7V-50509 or Nodule_GN7V-62172 or Nodule_GN7V-48800

994. Nodule_R_ASPARTATE-RACEMASE-RXN_c
   Nodule_MNXM42 <-> Nodule_MNXM974  (cytosol)
   Genes: Nodule_GN7V-65296 or Nodule_GN7V-65840 or Nodule_GN7V-66554 or Nodule_GN7V-66651

995. Nodule_R_RXN-2962-NAD_c
   Nodule_NAD + Nodule_S-HYDROXYMETHYLGLUTATHIONE -> Nodule_CPD-548 + Nodule_MNXM1 + Nodule_NADH  (cytosol)
   Genes: Nodule_GN7V-44274 or Nodule_GN7V-49268 or Nodule_GN7V-53904 or Nodule_GN7V-59631

996. Nodule_R_RXN-8568_c
   Nodule_NAD + Nodule_PROPIONYL-COA -> Nodule_ACRYLYL-COA + Nodule_MNXM1 + Nodule_NADH  (cytosol)
   Genes: Nodule_GN7V-65244 or Nodule_GN7V-66111 or Nodule_GN7V-66376 or Nodule_GN7V-66715

997. Nodule_R_DIOHBUTANONEPSYN-RXN_c
   Nodule_RIBULOSE-5P -> Nodule_DIHYDROXY-BUTANONE-P + Nodule_FORMATE + Nodule_MNXM1  (cytosol)
   Genes: Nodule_GN7V-48339 or Nodule_GN7V-48704 or Nodule_GN7V-59525 or Nodule_GN7V-44009 or Nodule_GN7V-46614 or Nodule_GN7V-64257 or Nodule_GN7V-63317

998. Nodule_R_RIB5PISOM-RXN_c
   Nodule_RIBOSE-5P <-> Nodule_RIBULOSE-5P  (cytosol)
   Genes: Nodule_GN7V-65029 or Nodule_GN7V-65221 or Nodule_GN7V-65586 or Nodule_GN7V-44832 or Nodule_GN7V-49691 or Nodule_GN7V-49897 or Nodule_GN7V-51962 or Nodule_GN7V-57111

999. Nodule_R_RIBULP3EPIM-RXN_c
   Nodule_RIBULOSE-5P <-> Nodule_XYLULOSE-5-PHOSPHATE  (cytosol)
   Genes: Nodule_GN7V-41309 or Nodule_GN7V-41776 or Nodule_GN7V-44965 or Nodule_GN7V-61836

1000. Nodule_R_L-ARABINOKINASE-RXN_c
   Nodule_ATP + Nodule_MNXM91126 -> Nodule_ADP + Nodule_CPD-1825 + Nodule_MNXM1  (cytosol)
   Genes: Nodule_GN7V-41944 or Nodule_GN7V-56473

1001. Nodule_R_RXN-13689_c
   Nodule_L-GULONO-1-4-LACTONE + Nodule_MNXM4 -> Nodule_ASCORBATE + Nodule_MNXM1 + Nodule_MNXM22  (cytosol)
   Genes: Nodule_GN7V-64704 or Nodule_GN7V-64722 or Nodule_GN7V-64773 or Nodule_GN7V-66143 or Nodule_GN7V-66189 or Nodule_GN7V-66587 or Nodule_GN7V-66691 or Nodule_GN7V-55559

1002. Nodule_R_RIBOFLAVINKIN-RXN_c
   Nodule_ATP + Nodule_RIBOFLAVIN -> Nodule_ADP + Nodule_FMN + Nodule_MNXM1  (cytosol)
   Genes: Nodule_GN7V-66200 or Nodule_GN7V-43474 or Nodule_GN7V-48160 or Nodule_GN7V-49717 or Nodule_GN7V-52331

1003. Nodule_R_PHENYLALANINE-AMMONIA-LYASE-RXN_c
   Nodule_MNXM97 -> Nodule_CPD-674 + Nodule_MNXM15  (cytosol)
   Genes: Nodule_GN7V-43974 or Nodule_GN7V-44073 or Nodule_GN7V-49999 or Nodule_GN7V-53008 or Nodule_GN7V-55390 or Nodule_GN7V-61343 or Nodule_GN7V-63379 or Nodule_GN7V-63870

1004. Nodule_R_RXN-2601_c
   Nodule_P-COUMAROYL-COA + Nodule_QUINATE -> Nodule_4-COUMAROYLQUINATE + Nodule_CO-A  (cytosol)
   Genes: Nodule_GN7V-64351 or Nodule_GN7V-53575 or Nodule_GN7V-64695 or Nodule_GN7V-65910 or Nodule_GN7V-66526

1005. Nodule_R_PYRIDOXKIN-RXN_c
   Nodule_ATP + Nodule_PYRIDOXAL -> Nodule_ADP + Nodule_MNXM1 + Nodule_PYRIDOXAL_PHOSPHATE  (cytosol)
   Genes: Nodule_GN7V-42051 or Nodule_GN7V-57000

1006. Nodule_R_CYTIKIN-RXN_c
   Nodule_ATP + Nodule_CYTIDINE -> Nodule_ADP + Nodule_CMP + Nodule_MNXM1  (cytosol)

1007. TNR_ALLANTOATE
   Nodule_ALLANTOATE -> Root_ALLANTOATE  (cytosol)

1008. Root_R_ALLANTOICASE-RXN_c
   Root_ALLANTOATE + Root_WATER -> Root_CPD-1091 + Root_UREA  (cytosol)

1009. Root_R_UREIDOGLYCOLATE-HYDROLASE-RXN_c
   Root_CPD-1091 + 2 Root_PROTON + Root_WATER -> 2 Root_AMMONIUM + Root_CARBON-DIOXIDE + Root_GLYOX  (cytosol)
   Genes: Root_GN7V-43624 or Root_GN7V-47325 or Root_GN7V-60603

1010. Root_R_GLUTAMINESYN-RXN_c
   Root_AMMONIUM + Root_ATP + Root_GLT -> Root_ADP + Root_GLN + Root_PROTON + Root_Pi  (cytosol)
   Genes: Root_GN7V-47920 or Root_GN7V-50185 or Root_GN7V-50283 or Root_GN7V-53236 or Root_GN7V-55666 or Root_GN7V-56667 or Root_GN7V-56833 or Root_GN7V-56947 or Root_GN7V-57534 or Root_GN7V-60144 or Root_GN7V-61211 or Root_GN7V-61885 or Root_GN7V-63540 or Root_GN7V-63589

1011. TRS_GLN
   Root_GLN -> Leave_GLN  (cytosol)

1012. Leave_R_GLUTAMINE--TRNA-LIGASE-RXN_c
   Leave_ATP + Leave_GLN-tRNAs + Leave_GLN -> Leave_AMP + Leave_Charged-GLN-tRNAs + Leave_PPI  (cytosol)
   Genes: Leave_GN7V-42398 or Leave_GN7V-49021 or Leave_GN7V-50353 or Leave_GN7V-58108

1013. TSR_GLN
   Leave_GLN -> Root_GLN  (cytosol)

1014. Root_R_ASNSYNB-RXN_c
   Root_ATP + Root_GLN + Root_L-ASPARTATE + Root_WATER -> Root_AMP + Root_ASN + Root_GLT + Root_PPI + Root_PROTON  (cytosol)
   Genes: Root_GN7V-64627 or Root_GN7V-65032 or Root_GN7V-45656 or Root_GN7V-47939 or Root_GN7V-52289 or Root_GN7V-53237 or Root_GN7V-56809 or Root_GN7V-60301 or Root_GN7V-62859

1015. Root_R_ASPARAGHYD-RXN_c
   Root_ASN + Root_WATER -> Root_AMMONIUM + Root_L-ASPARTATE  (cytosol)
   Genes: Root_GN7V-45075 or Root_GN7V-50587 or Root_GN7V-49592 or Root_GN7V-55296 or Root_GN7V-42716 or Root_GN7V-53100 or Root_GN7V-62762

1016. Root_R_GMP-SYN-NH3-RXN_c
   Root_AMMONIUM + Root_ATP + Root_XANTHOSINE-5-PHOSPHATE -> Root_AMP + Root_GMP + Root_PPI + 2 Root_PROTON  (cytosol)

1017. Root_R_GUANYL-KIN-RXN_c
   Root_ATP + Root_GMP -> Root_ADP + Root_GDP  (cytosol)
   Genes: Root_GN7V-66692 or Root_GN7V-40631 or Root_GN7V-50096 or Root_GN7V-50294 or Root_GN7V-50818 or Root_GN7V-56129 or Root_GN7V-56831

1018. Root_R_GDPREDUCT-RXN_c
   Root_GDP + Root_Red-Thioredoxin -> Root_DGDP + Root_Ox-Thioredoxin + Root_WATER  (cytosol)

1019. Root_R_RXN-9944_c
   Root_Ox-Thioredoxin + 2 Root_PROTON + 2 Root_Reduced-ferredoxins -> 2 Root_Oxidized-ferredoxins + Root_Red-Thioredoxin  (cytosol)
   Genes: Root_GN7V-66867 or Root_GN7V-67232 or Root_GN7V-52955 or Root_GN7V-60871

1020. Root_R_RXN-12878_c
   Root_GLT + 2 Root_Oxidized-ferredoxins + Root_WATER -> Root_2-KETOGLUTARATE + Root_AMMONIUM + 2 Root_PROTON + 2 Root_Reduced-ferredoxins  (cytosol)
   Genes: Root_GN7V-61857 or Root_GN7V-43205

1021. Root_R_RXN-14325_c
   Root_AMMONIUM + Root_ATP + Root_UTP -> Root_ADP + Root_CTP + 2 Root_PROTON + Root_Pi  (cytosol)

1022. Root_R_1.14.13.36-RXN_c
   Root_4-COUMAROYLQUINATE + Root_NADPH + Root_OXYGEN-MOLECULE + Root_PROTON -> Root_CAFFEOYLQUINATE + Root_NADP + Root_WATER  (cytosol)
   Genes: Root_GN7V-41511

1023. Root_R_RXN-2622_c
   Root_CAFFEOYLQUINATE + Root_CO-A -> Root_CAFFEOYL-COA + Root_QUINATE  (cytosol)
   Genes: Root_GN7V-64351 or Root_GN7V-53575 or Root_GN7V-64695 or Root_GN7V-65366 or Root_GN7V-65445 or Root_GN7V-65910

1024. Root_R_CAFFEOYL-COA-O-METHYLTRANSFERASE-RXN_c
   Root_CAFFEOYL-COA + Root_S-ADENOSYLMETHIONINE -> Root_ADENOSYL-HOMO-CYS + Root_FERULOYL-COA + Root_PROTON  (cytosol)
   Genes: Root_GN7V-62489 or Root_GN7V-66006 or Root_GN7V-43417 or Root_GN7V-44088 or Root_GN7V-49716 or Root_GN7V-55094 or Root_GN7V-55471 or Root_GN7V-56146 or Root_GN7V-56670 or Root_GN7V-58831 or Root_GN7V-60969 or Root_GN7V-61761 or Root_GN7V-62361 or Root_GN7V-63765

1025. Root_R_ADENOSYLHOMOCYSTEINASE-RXN_c
   Root_ADENOSYL-HOMO-CYS + Root_WATER -> Root_ADENOSINE + Root_HOMO-CYS  (cytosol)
   Genes: Root_GN7V-42379 or Root_GN7V-46403 or Root_GN7V-58820 or Root_GN7V-62324

1026. Root_R_ADENOSINE-KINASE-RXN_c
   Root_ADENOSINE + Root_ATP -> Root_ADP + Root_AMP + Root_PROTON  (cytosol)
   Genes: Root_GN7V-66442 or Root_GN7V-49849 or Root_GN7V-51287 or Root_GN7V-51617 or Root_GN7V-52350 or Root_GN7V-53943

1027. Root_R_2.7.7.13-RXN_c
   Root_GTP + Root_MANNOSE-1P + Root_PROTON -> Root_GDP-MANNOSE + Root_PPI  (cytosol)
   Genes: Root_GN7V-42597 or Root_GN7V-46438 or Root_GN7V-47333 or Root_GN7V-51872 or Root_GN7V-54288 or Root_GN7V-60421 or Root_GN7V-60462 or Root_GN7V-63757 or Root_GN7V-64368

1028. Root_R_GDPMANDEHYDRA-RXN_c
   Root_GDP-MANNOSE -> Root_GDP-4-DEHYDRO-6-DEOXY-D-MANNOSE + Root_WATER  (cytosol)
   Genes: Root_GN7V-42885 or Root_GN7V-49966

1029. Root_R_2PGADEHYDRAT-RXN_c
   Root_2-PG <-> Root_PHOSPHO-ENOL-PYRUVATE + Root_WATER  (cytosol)
   Genes: Root_GN7V-67025 or Root_GN7V-44854 or Root_GN7V-46590 or Root_GN7V-47221 or Root_GN7V-49356 or Root_GN7V-49637 or Root_GN7V-50400 or Root_GN7V-51954 or Root_GN7V-52425 or Root_GN7V-54890 or Root_GN7V-55581 or Root_GN7V-62851 or Root_GN7V-64362

1030. Root_R_PEPCARBOX-RXN_c
   Root_HCO3 + Root_PHOSPHO-ENOL-PYRUVATE -> Root_OXALACETIC_ACID + Root_Pi  (cytosol)
   Genes: Root_GN7V-40511 or Root_GN7V-42875 or Root_GN7V-42956 or Root_GN7V-42981 or Root_GN7V-44774 or Root_GN7V-46591 or Root_GN7V-48672 or Root_GN7V-49116 or Root_GN7V-53580 or Root_GN7V-54362 or Root_GN7V-55737 or Root_GN7V-57825 or Root_GN7V-60296 or Root_GN7V-60392 or Root_GN7V-61034 or Root_GN7V-63575

1031. Root_R_4.1.1.32-RXN_c
   Root_GTP + Root_OXALACETIC_ACID -> Root_CARBON-DIOXIDE + Root_GDP + Root_PHOSPHO-ENOL-PYRUVATE  (cytosol)
   Genes: Root_GN7V-63099 or Root_GN7V-44934 or Root_GN7V-44890 or Root_GN7V-58263 or Root_GN7V-53393 or Root_GN7V-66714

1032. Root_R_PHOSPHOENOLPYRUVATE-PHOSPHATASE-RXN_c
   Root_PHOSPHO-ENOL-PYRUVATE + Root_WATER -> Root_PYRUVATE + Root_Pi  (cytosol)
   Genes: Root_GN7V-49321 or Root_GN7V-43544 or Root_GN7V-42958 or Root_GN7V-42150 or Root_GN7V-46716 or Root_GN7V-58640

1033. Root_R_RXN-6161_c
   Root_PROTON + Root_PYRUVATE -> Root_ACETALD + Root_CARBON-DIOXIDE  (cytosol)

1034. Root_R_RXN0-3962_c
   Root_ACETALD + Root_NADP + Root_WATER -> Root_ACET + Root_NADPH + 2 Root_PROTON  (cytosol)

1035. Root_R_GLUTATHIONE-REDUCT-NADPH-RXN_c
   Root_NADPH + Root_OXIDIZED-GLUTATHIONE + Root_PROTON -> 2 Root_GLUTATHIONE + Root_NADP  (cytosol)
   Genes: Root_GN7V-65802 or Root_GN7V-67290 or Root_GN7V-43768 or Root_GN7V-49552 or Root_GN7V-51135 or Root_GN7V-58185 or Root_GN7V-60196

1036. Root_R_1.8.5.1-RXN_c
   2 Root_GLUTATHIONE + Root_L-DEHYDRO-ASCORBATE -> Root_ASCORBATE + Root_OXIDIZED-GLUTATHIONE + Root_PROTON  (cytosol)
   Genes: Root_GN7V-48942 or Root_GN7V-52337 or Root_GN7V-63623 or Root_GN7V-64803 or Root_GN7V-65178 or Root_GN7V-65483 or Root_GN7V-65850 or Root_GN7V-65899 or Root_GN7V-66048 or Root_GN7V-66098 or Root_GN7V-66117 or Root_GN7V-66372 or Root_GN7V-66404 or Root_GN7V-66953 or Root_GN7V-67173 or Root_GN7V-63573

1037. Root_R_L-ASCORBATE-PEROXIDASE-RXN_c
   Root_ASCORBATE + Root_HYDROGEN-PEROXIDE + Root_PROTON -> Root_L-DEHYDRO-ASCORBATE + 2 Root_WATER  (cytosol)
   Genes: Root_GN7V-59729 or Root_GN7V-41364

1038. Root_R_3.1.3.74-RXN_c
   Root_PYRIDOXAL_PHOSPHATE + Root_WATER -> Root_PYRIDOXAL + Root_Pi  (cytosol)
   Genes: Root_GN7V-64664 or Root_GN7V-64792 or Root_GN7V-64830 or Root_GN7V-64856 or Root_GN7V-65036 or Root_GN7V-65099 or Root_GN7V-65276 or Root_GN7V-65544 or Root_GN7V-65714 or Root_GN7V-65716 or Root_GN7V-66131 or Root_GN7V-66426 or Root_GN7V-66597 or Root_GN7V-66619 or Root_GN7V-66730 or Root_GN7V-67069 or Root_GN7V-67131 or Root_GN7V-67228 or Root_GN7V-67273

1039. Root_R_PYRIDOXINE-4-DEHYDROGENASE-RXN_c
   Root_NADP + Root_PYRIDOXINE <-> Root_NADPH + Root_PROTON + Root_PYRIDOXAL  (cytosol)
   Genes: Root_GN7V-47770 or Root_GN7V-58499 or Root_GN7V-65942

1040. Root_R_MANNOSE-6-PHOSPHATE-6-REDUCTASE-RXN_c
   Root_MANNOSE-6P + Root_NADPH + Root_PROTON -> Root_MANNITOL-1P + Root_NADP  (cytosol)
   Genes: Root_GN7V-40862

1041. Root_R_MANNITOL-1-PHOSPHATASE-RXN_c
   Root_MANNITOL-1P + Root_WATER -> Root_MANNITOL + Root_Pi  (cytosol)

1042. Root_R_MANNPGUANYLTRANGDP-RXN_c
   Root_GDP-MANNOSE + Root_Pi -> Root_GDP + Root_MANNOSE-1P + Root_PROTON  (cytosol)
   Genes: Root_GN7V-64368 or Root_GN7V-42813 or Root_GN7V-51872 or Root_GN7V-60188 or Root_GN7V-53871 or Root_GN7V-53190

1043. Root_R_RXN4FS-12_c
   Root_GDP-L-GALACTOSE + Root_MANNOSE-1P -> Root_CPDQT-4 + Root_GDP-MANNOSE  (cytosol)
   Genes: Root_GN7V-42813 or Root_GN7V-60188 or Root_GN7V-53871 or Root_GN7V-53190

1044. Root_R_RXNQT-4142_c
   Root_CPDQT-4 + Root_WATER -> Root_L-Galactopyranose + Root_Pi  (cytosol)
   Genes: Root_GN7V-62723 or Root_GN7V-47104 or Root_GN7V-55181 or Root_GN7V-60803 or Root_GN7V-41122

1045. Root_R_RXN-1884_c
   Root_L-Galactopyranose + Root_NAD -> Root_CPD-330 + Root_NADH + Root_PROTON  (cytosol)
   Genes: Root_GN7V-55812 or Root_GN7V-60351

1046. Root_R_MALATE-DEH-RXN_c
   Root_MAL + Root_NAD <-> Root_NADH + Root_OXALACETIC_ACID + Root_PROTON  (cytosol)
   Genes: Root_GN7V-64411 or Root_GN7V-63744 or Root_GN7V-62670 or Root_GN7V-61234 or Root_GN7V-60222 or Root_GN7V-58493 or Root_GN7V-55246 or Root_GN7V-52413 or Root_GN7V-51674 or Root_GN7V-43584 or Root_GN7V-43515 or Root_GN7V-41749 or Root_GN7V-41749 or Root_GN7V-43515 or Root_GN7V-43584 or Root_GN7V-51674 or Root_GN7V-52413 or Root_GN7V-55246 or Root_GN7V-58493 or Root_GN7V-60222 or Root_GN7V-61234 or Root_GN7V-62670 or Root_GN7V-63744 or Root_GN7V-64411

1047. Root_R_PYRROLINECARBREDUCT-RXN-NAD_c
   Root_L-DELTA1-PYRROLINE_5-CARBOXYLATE + Root_NADH + 2 Root_PROTON -> Root_NAD + Root_PRO  (cytosol)
   Genes: Root_GN7V-47126 or Root_GN7V-56268

1048. Root_R_AMINOBUTDEHYDROG-RXN_c
   Root_4-AMINO-BUTYRALDEHYDE + Root_NAD + Root_WATER -> Root_4-AMINO-BUTYRATE + Root_NADH + 2 Root_PROTON  (cytosol)
   Genes: Root_GN7V-64493 or Root_GN7V-50376 or Root_GN7V-48797

1049. Root_R_RXN-10745-NAD_c
   Root_NADH + Root_OXYGEN-MOLECULE + Root_PROTON -> Root_HYDROGEN-PEROXIDE + Root_NAD  (cytosol)
   Genes: Root_GN7V-65412 or Root_GN7V-40491 or Root_GN7V-41966 or Root_GN7V-45885 or Root_GN7V-48192 or Root_GN7V-49317 or Root_GN7V-50188 or Root_GN7V-50569 or Root_GN7V-50851 or Root_GN7V-51779 or Root_GN7V-52398 or Root_GN7V-54261 or Root_GN7V-56857 or Root_GN7V-57414 or Root_GN7V-60306 or Root_GN7V-60887 or Root_GN7V-62266 or Root_GN7V-62557

1050. Root_R_RXN-12440_c
   Root_ASCORBATE + Root_HYDROGEN-PEROXIDE + Root_PROTON -> Root_L-DEHYDRO-ASCORBATE + 2 Root_WATER  (cytosol)
   Genes: Root_GN7V-51371 or Root_GN7V-66646 or Root_GN7V-67004 or Root_GN7V-66229 or Root_GN7V-64993 or Root_GN7V-57833 or Root_GN7V-51428 or Root_GN7V-51969 or Root_GN7V-41889 or Root_GN7V-53242 or Root_GN7V-46867 or Root_GN7V-66899 or Root_GN7V-61834 or Root_GN7V-41364 or Root_GN7V-44035 or Root_GN7V-59729 or Root_GN7V-63811 or Root_GN7V-56637